One subsystem of AGORA2 Enterococcus faecium A17 Sv1, a genome-scale metabolic model of Enterococcus faecium A17 Sv1, version 2.01: 5 reactions and 5 genes.

reaction | equation | compartment | EC | gene rule | PMID
glutamate racemase | D-Glutamate <=> L-glutamate | cytosol | 5.1.1.3 | 1157442.3.1632.peg | -
L-Alanine Transaminase | 2-Oxoglutarate + L-alanine <=> L-glutamate + Pyruvate | cytosol | 2.6.1.2 | 1157442.3.1749.peg | -
Glutamine Synthetase | ATP + L-glutamate + Ammonium => ADP + L-glutamine + H+ + phosphate | cytosol | 6.3.1.2 | 1157442.3.689_18.peg | -
Glutamate Decarboxylase | L-glutamate + H+ => 4-Aminobutanoate + CO2 | cytosol | 4.1.1.15 | SI3_RS04485 | -
glutamate dehydrogenase (NADP) | L-glutamate + H2O + NADP+ <=> 2-Oxoglutarate + H+ + NADPH + Ammonium | cytosol | 1.4.1.4 | 1157442.3.1217_8.peg | -

Subsystem: Glutamate metabolism